One subsystem of bin48.mdl (vicru93/Community-scale-metabolic-modelling-in-AD), a genome-scale metabolic model of an organism or community that the file does not name: 21 reactions and 23 genes.
The model file names no subsystems; reactions are grouped by the subsystem or pathway that their identifiers have in BiGG, VMH, KEGG or MetaCyc, so a group may be only a fragment of its pathway.

reaction | equation | compartment | EC | gene rule | PMID
biotin-carboxyl-carrier-protein:carbon-dioxide ligase (ADP-forming) | ATP + H2CO3 + Holo-[carboxylase] -> ADP + Phosphate + H+ + Carboxybiotin-carboxyl-carrier protein | cytosol | 6.3.4.14 | bin48.fa_assembly.RAST.CDS.409 and bin48.fa_assembly.RAST.CDS.409_mRNA | -
[Acyl-carrier-protein] acetyltransferase | CoA + H+ + hexadecanoyl-acp <-> Palmitoyl-CoA + ACP | cytosol | - | bin48.fa_assembly.RAST.CDS.578_mRNA and bin48.fa_assembly.RAST.CDS.578 | -
Malonyl-CoA:[acyl-carrier-protein] S-malonyltransferase | H+ + Malonyl-CoA + ACP <-> CoA + Malonyl-acyl-carrierprotein- | cytosol | 2.3.1.86, 2.3.1.39, 2.3.1.85 | bin48.fa_assembly.RAST.CDS.576_mRNA and bin48.fa_assembly.RAST.CDS.578_mRNA and bin48.fa_assembly.RAST.CDS.578 and bin48.fa_assembly.RAST.CDS.576 | -
butyryl-[acyl-carrier protein]:malonyl-[acyl-carrier-protein] C-acyltransferase (decarboxylating) | Butyryl-ACP + Malonyl-acyl-carrierprotein- -> CO2 + 3-Oxohexanoyl-[acp] + ACP | cytosol | 2.3.1.86, 2.3.1.179, 2.3.1.41, 2.3.1.85, 2.3.1.180 | (bin48.fa_assembly.RAST.CDS.1925_mRNA and bin48.fa_assembly.RAST.CDS.1068_mRNA and bin48.fa_assembly.RAST.CDS.1068 and bin48.fa_assembly.RAST.CDS.565_mRNA and bin48.fa_assembly.RAST.CDS.1925 and bin48.fa_assembly.RAST.CDS.565) or bin48.fa_assembly.RAST.CDS.582 | -
(3R)-3-Hydroxyhexanoyl-[acyl-carrier-protein]:NADP+ oxidoreductase | NADP + D-3-Hydroxyhexanoyl-[acp] <-> NADPH + 3-Oxohexanoyl-[acp] | cytosol | 2.3.1.86, 1.1.1.100, 2.3.1.85 | (bin48.fa_assembly.RAST.CDS.106 and bin48.fa_assembly.RAST.CDS.106_mRNA) or bin48.fa_assembly.RAST.CDS.579 | -
acetyl-CoA:[acyl-carrier-protein] S-acetyltransferase | Acetyl-CoA + ACP <-> CoA + Acetyl-ACP | cytosol | 2.3.1.38, 2.3.1.86, 2.3.1.179, 2.3.1.85, 2.3.1.180 | bin48.fa_assembly.RAST.CDS.576_mRNA and bin48.fa_assembly.RAST.CDS.576 | -
Acyl-[acyl-carrier-protein]:malonyl-[acyl-carrier-protein] C-acyltransferase (decarboxylating) | Malonyl-acyl-carrierprotein- + Acetyl-ACP -> CO2 + Acetoacetyl-ACP + ACP | cytosol | 2.3.1.86, 2.3.1.179, 2.3.1.41, 2.3.1.85, 2.3.1.180 | (bin48.fa_assembly.RAST.CDS.1925_mRNA and bin48.fa_assembly.RAST.CDS.1068_mRNA and bin48.fa_assembly.RAST.CDS.1068 and bin48.fa_assembly.RAST.CDS.565_mRNA and bin48.fa_assembly.RAST.CDS.1925 and bin48.fa_assembly.RAST.CDS.565) or bin48.fa_assembly.RAST.CDS.582 | -
(3R)-3-Hydroxybutanoyl-[acyl-carrier protein]:NADP+ oxidoreductase | NADP + (R)-3-Hydroxybutanoyl-[acyl-carrier protein] <-> NADPH + Acetoacetyl-ACP | cytosol | 2.3.1.86, 1.1.1.100, 2.3.1.85 | (bin48.fa_assembly.RAST.CDS.106 and bin48.fa_assembly.RAST.CDS.106_mRNA) or bin48.fa_assembly.RAST.CDS.579 | -
hexanoyl-[acyl-carrier protein]:malonyl-[acyl-carrier-protein] C-acyltransferase (decarboxylating) | H+ + Hexanoyl-ACP + Malonyl-acyl-carrierprotein- -> CO2 + 3-oxooctanoyl-acp + ACP | cytosol | 2.3.1.86, 2.3.1.179, 2.3.1.41, 2.3.1.85, 2.3.1.180 | (bin48.fa_assembly.RAST.CDS.1925_mRNA and bin48.fa_assembly.RAST.CDS.1068_mRNA and bin48.fa_assembly.RAST.CDS.1068 and bin48.fa_assembly.RAST.CDS.565_mRNA and bin48.fa_assembly.RAST.CDS.1925 and bin48.fa_assembly.RAST.CDS.565) or bin48.fa_assembly.RAST.CDS.582 | -
(3R)-3-Hydroxyoctanoyl-[acyl-carrier-protein]:NADP+ oxidoreductase | NADP + (R)-3-Hydroxyoctanoyl-[acyl-carrier protein] <-> NADPH + H+ + 3-oxooctanoyl-acp | cytosol | 2.3.1.86, 1.1.1.100, 2.3.1.85 | (bin48.fa_assembly.RAST.CDS.106 and bin48.fa_assembly.RAST.CDS.106_mRNA) or bin48.fa_assembly.RAST.CDS.579 | -
Decanoyl-[acyl-carrier protein]:malonyl-[acyl-carrier-protein] C-acyltransferase (decarboxylating) | Decanoyl-ACP + Malonyl-acyl-carrierprotein- -> CO2 + 3-oxododecanoyl-acp + ACP | cytosol | 2.3.1.86, 2.3.1.179, 2.3.1.41, 2.3.1.85, 2.3.1.180 | (bin48.fa_assembly.RAST.CDS.1925_mRNA and bin48.fa_assembly.RAST.CDS.1068_mRNA and bin48.fa_assembly.RAST.CDS.1068 and bin48.fa_assembly.RAST.CDS.565_mRNA and bin48.fa_assembly.RAST.CDS.1925 and bin48.fa_assembly.RAST.CDS.565) or bin48.fa_assembly.RAST.CDS.582 | -
(3R)-3-Hydroxydodecanoyl-[acyl-carrier-protein]:NADP+ oxidoreductase | NADP + D-3-Hydroxydodecanoyl-[acp] <-> NADPH + 3-oxododecanoyl-acp | cytosol | 2.3.1.86, 1.1.1.100, 2.3.1.85 | (bin48.fa_assembly.RAST.CDS.106 and bin48.fa_assembly.RAST.CDS.106_mRNA) or bin48.fa_assembly.RAST.CDS.579 | -
dodecanoyl-[acyl-carrier-protein]:malonyl-[acyl-carrier-protein] C-acyltransferase (decarboxylating) | Dodecanoyl-ACP + Malonyl-acyl-carrierprotein- -> CO2 + 3-oxotetradecanoyl-acp + ACP | cytosol | 2.3.1.86, 2.3.1.179, 2.3.1.41, 2.3.1.85, 2.3.1.180 | (bin48.fa_assembly.RAST.CDS.1925_mRNA and bin48.fa_assembly.RAST.CDS.1068_mRNA and bin48.fa_assembly.RAST.CDS.1068 and bin48.fa_assembly.RAST.CDS.565_mRNA and bin48.fa_assembly.RAST.CDS.1925 and bin48.fa_assembly.RAST.CDS.565) or bin48.fa_assembly.RAST.CDS.582 | -
(3R)-3-Hydroxytetradecanoyl-[acyl-carrier-protein]:NADP+ oxidoreductase | NADP + HMA <-> NADPH + 3-oxotetradecanoyl-acp | cytosol | 2.3.1.86, 1.1.1.100, 2.3.1.85 | (bin48.fa_assembly.RAST.CDS.106 and bin48.fa_assembly.RAST.CDS.106_mRNA) or bin48.fa_assembly.RAST.CDS.579 | -
Tetradecanoyl-[acyl-carrier protein]:malonyl-[acyl-carrier-protein] C-acyltransferase (decarboxylating) | Myristoyl-ACP + Malonyl-acyl-carrierprotein- -> CO2 + 3-oxohexadecanoyl-acp + ACP | cytosol | 2.3.1.86, 2.3.1.179, 2.3.1.41, 2.3.1.85, 2.3.1.180 | (bin48.fa_assembly.RAST.CDS.1925_mRNA and bin48.fa_assembly.RAST.CDS.1068_mRNA and bin48.fa_assembly.RAST.CDS.1068 and bin48.fa_assembly.RAST.CDS.565_mRNA and bin48.fa_assembly.RAST.CDS.1925 and bin48.fa_assembly.RAST.CDS.565) or bin48.fa_assembly.RAST.CDS.582 | -
(3R)-3-Hydroxypalmitoyl-[acyl-carrier-protein]:NADP+ oxidoreductase | NADP + R-3-hydroxypalmitoyl-acyl-carrierprotein- <-> NADPH + 3-oxohexadecanoyl-acp | cytosol | 2.3.1.86, 1.1.1.100, 2.3.1.85 | (bin48.fa_assembly.RAST.CDS.106 and bin48.fa_assembly.RAST.CDS.106_mRNA) or bin48.fa_assembly.RAST.CDS.579 | -
Octanoyl-[acyl-carrier protein]:malonyl-[acyl-carrier-protein] C-acyltransferase (decarboxylating) | Octanoyl-ACP + Malonyl-acyl-carrierprotein- -> CO2 + 3-oxodecanoyl-acp + ACP | cytosol | 2.3.1.86, 2.3.1.179, 2.3.1.41, 2.3.1.85, 2.3.1.180 | (bin48.fa_assembly.RAST.CDS.1925_mRNA and bin48.fa_assembly.RAST.CDS.1068_mRNA and bin48.fa_assembly.RAST.CDS.1068 and bin48.fa_assembly.RAST.CDS.565_mRNA and bin48.fa_assembly.RAST.CDS.1925 and bin48.fa_assembly.RAST.CDS.565) or bin48.fa_assembly.RAST.CDS.582 | -
(3R)-3-Hydroxydecanoyl-[acyl-carrier-protein]:NADP+ oxidoreductase | NADP + (R)-3-Hydroxydecanoyl-[acyl-carrier protein] <-> NADPH + H+ + 3-oxodecanoyl-acp | cytosol | 2.3.1.86, 1.1.1.100, 2.3.1.85 | (bin48.fa_assembly.RAST.CDS.106 and bin48.fa_assembly.RAST.CDS.106_mRNA) or bin48.fa_assembly.RAST.CDS.579 | -
fatty-acid--CoA ligase (hexadecenoate), peroxisomal | ATP + CoA + hexadecenoate -> PPi + AMP + Hexadecenoyl-CoA | cytosol | - | bin48.fa_assembly.RAST.CDS.1714_mRNA and bin48.fa_assembly.RAST.CDS.2845_mRNA and bin48.fa_assembly.RAST.CDS.3145 and bin48.fa_assembly.RAST.CDS.2845 and bin48.fa_assembly.RAST.CDS.3145_mRNA and bin48.fa_assembly.RAST.CDS.1714 | -
Palmitate:CoA ligase (AMP-forming) | ATP + CoA + Palmitate -> PPi + AMP + H+ + Palmitoyl-CoA | cytosol | 6.2.1.3 | bin48.fa_assembly.RAST.CDS.1714_mRNA and bin48.fa_assembly.RAST.CDS.2845_mRNA and bin48.fa_assembly.RAST.CDS.3145 and bin48.fa_assembly.RAST.CDS.2845 and bin48.fa_assembly.RAST.CDS.3145_mRNA and bin48.fa_assembly.RAST.CDS.1714 | -
Acetyl-CoA:carbon-dioxide ligase (ADP-forming) | ATP + Acetyl-CoA + H2CO3 -> ADP + Phosphate + H+ + Malonyl-CoA | cytosol | 6.4.1.2 | bin48.fa_assembly.RAST.CDS.1788 or bin48.fa_assembly.RAST.CDS.1788 | -

Subsystem: Fatty acid biosynthesis